One subsystem of Btheta_base (Unsaif/metabolic_modelling_advancements), a genome-scale metabolic model of an organism or community that the file does not name: 9 reactions and 19 genes.
The model file names no subsystems; reactions are grouped by the subsystem or pathway that their identifiers have in BiGG, VMH, KEGG or MetaCyc, so a group may be only a fragment of its pathway.

- Cys-Gly + H2O => L-Cysteine + Glycine in the cytosol. Alanyl aminopeptidase (cys-gly) (EC 3.4.13.18), encoded by NP_810528.1 or NP_812956.1.
- L-Cysteine + H2O => Hydrogen sulfide + Ammonium + Pyruvate in the cytosol. Cysteine Desulfhydrase (EC 4.4.1.8), encoded by NP_810405.1.
- O-Acetyl-L-serine + Hydrogen sulfide => Acetate + L-Cysteine + H+ in the cytosol. Cysteine synthase (EC 2.5.1.65), encoded by NP_810765.1 or NP_811992.1.
- 2-Oxoglutarate + L-Cysteine <=> L-Glutamate + Mercaptopyruvate in the cytosol. Cysteine transaminase (EC 2.6.1.3), encoded by NP_812846.1.
- ATP + GTP + H2O + Sulfate => Adenosine 5'-phosphosulfate + GDP + Phosphate + Diphosphate in the cytosol. Sulfate adenyltransferase (EC 2.7.7.4), encoded by NP_811652.1 or (NP_809327.1 and NP_809328.1) or (NP_809327.1 and NP_810642.1).
- Adenosine 5'-phosphosulfate + ATP => ADP + H+ + 3'-Phosphoadenylyl sulfate in the cytosol. Adenylyl-sulfate kinase (EC 2.7.1.25), encoded by NP_809326.1 or NP_809527.1.
- 3'-Phosphoadenylyl sulfate + Reduced thioredoxin => 2 H+ + Adenosine 3',5'-bisphosphate + Sulfite + Oxidized thioredoxin in the cytosol. Phosphoadenylyl-sulfate reductase (thioredoxin) (EC 1.8.4.8), encoded by NP_809131.1 or NP_811142.1 or NP_811224.1.
- H2O + Adenosine 3',5'-bisphosphate => AMP + Phosphate in the cytosol. 3',5'-bisphosphate nucleotidase (EC 3.1.3.7), encoded by NP_809324.1 or NP_812914.1.
- Acetyl-CoA + L-Serine <=> O-Acetyl-L-serine + Coenzyme A in the cytosol. Serine O-acetyltransferase (EC 2.3.1.30), encoded by NP_809306.1 or NP_812168.1.

Genes: NP_809326.1, NP_809527.1, NP_810528.1, NP_812956.1, NP_809324.1, NP_812914.1, NP_810405.1, NP_810765.1, NP_811992.1, NP_812846.1, NP_809131.1, NP_811142.1, NP_811224.1, NP_811652.1, NP_809327.1, NP_809328.1, NP_810642.1, NP_809306.1, NP_812168.1

Subsystem: Cysteine Metabolism